AGORA2 Escherichia coli PCN033: Vitamin B6 metabolism
Organism: Escherichia coli PCN033
13 reactions and 12 genes.

reaction | equation | compartment | EC | gene rule | PMID
E4PD: Erythrose 4-phosphate dehydrogenase | D-Erythrose 4-phosphate + H2O + NAD+ <-> 4-Phospho-D-erythronate + 2 H+ + NADH | cytosol | 1.2.1.72 | 1001989.3.1312.peg | -
PERD: Erythronate 4-phosphate (4per) dehydrogenase | 4-Phospho-D-erythronate + NAD+ <-> H+ + NADH + 2-Oxo-3-hydroxy-4-phosphobutanoate | cytosol | 1.1.1.290 | 1001989.3.2199_3.peg | -
OHPBAT: O-Phospho-4-hydroxy-L-threonine:2-oxoglutarate aminotransferase | L-glutamate + 2-Oxo-3-hydroxy-4-phosphobutanoate <-> 2-Oxoglutarate + O-Phospho-4-hydroxy-L-threonine | cytosol | 2.6.1.52 | 1001989.3.809.peg | -
4HTHRS: 4-Hydroxy-L-threonine synthase | H2O + O-Phospho-4-hydroxy-L-threonine -> 4-Hydroxy-L-threonine + phosphate | cytosol | 4.2.3.1 | PPECC33_RS00020 | -
PHTHRDH: NAD-dependent threonine 4-phosphate dehydrogenase | NAD+ + O-Phospho-4-hydroxy-L-threonine <-> 2-Amino-3-oxo-4-phosphonooxybutyrate + H+ + NADH | cytosol | 1.1.1.262 | 1001989.3.42_6.peg | -
AMOPBHL: 4-hydroxythreonine-4-phosphate dehydrogenase | 2-Amino-3-oxo-4-phosphonooxybutyrate + H+ -> 3-Amino-2-oxopropyl phosphate + CO2 | cytosol | 1.1.1.262 | - | -
PDX5PSYN: pyridoxine 5-phosphate synthase | 3-Amino-2-oxopropyl phosphate + 1-deoxy-D-xylulose 5-phosphate -> 2 H2O + H+ + Pyridoxine 5-phosphate + phosphate | cytosol | 2.6.99.2 | 1001989.3.2462.peg | -
PDX5PO: Pyridoxine 5-Phosphate Oxidase | O2 + Pyridoxine 5-phosphate -> Hydrogen peroxide + Pyridoxal 5-phosphate | cytosol | 1.4.3.5 | 1001989.3.1508.peg | -
PDX5PO2: pyridoxine 5-phosphate oxidase (anaerboic | NAD+ + Pyridoxine 5-phosphate -> H+ + NADH + Pyridoxal 5-phosphate | cytosol | 1.4.3.5 | - | -
PYDAMK: Pyridoxamine Kinase | ATP + Pyridoxamine -> ADP + H+ + Pyridoxamine 5-phosphate | cytosol | 2.7.1.35 | PPECC33_RS08845 or PPECC33_RS12850 | -
PYAM5POr: Pyridoxamine 5-Phosphate Oxidase | H2O + O2 + Pyridoxamine 5-phosphate -> Hydrogen peroxide + Ammonium + Pyridoxal 5-phosphate | cytosol | 1.4.3.5 | PPECC33_RS08855 | -
PYDXK: Pyridoxal Kinase | ATP + Pyridoxal -> ADP + H+ + Pyridoxal 5-phosphate | cytosol | 2.7.1.35 | 1001989.3.1506_11.peg or 1001989.3.2278_11.peg | -
PYDXNK: Pyridoxine Kinase | ATP + Pyridoxine -> ADP + H+ + Pyridoxine 5-phosphate | cytosol | 2.7.1.35 | PPECC33_RS08845 or PPECC33_RS12850 | -